One subsystem of EMBL GEMs Peptoniphilus lacrimalis DSM 7455, a genome-scale metabolic model of Peptoniphilus lacrimalis DSM 7455: 27 reactions.
The model file names no subsystems; reactions are grouped by the subsystem or pathway that their identifiers have in BiGG, VMH, KEGG or MetaCyc, so a group may be only a fragment of its pathway.

reaction | equation | compartment | EC | gene rule | PMID
LalaDgluMdapDala (pentapeptide) transport via diffusion (extracellular to periplasm) | L-alanine-D-glutamate-meso-2,6-diaminoheptanedioate-D-alanine [extracellular space] <-> L-alanine-D-glutamate-meso-2,6-diaminoheptanedioate-D-alanine [periplasm] | several | - | - | -
Adenine transport via diffusion (extracellular to periplasm) | Adenine [extracellular space] <-> Adenine [periplasm] | several | - | - | -
D-alanyl-D-alanine (DalaDala) transport via diffusion (extracellular to periplasm) | D-Alanyl-D-alanine [extracellular space] <-> D-Alanyl-D-alanine [periplasm] | several | - | - | -
GlcNAc-anhMurNAc transport via diffusion (extracellular to periplasm) | N-Acetyl-D-glucosamine(anhydrous)N-Acetylmuramic acid [extracellular space] <-> N-Acetyl-D-glucosamine(anhydrous)N-Acetylmuramic acid [periplasm] | several | - | - | -
L-arginine transport via diffusion (extracellular to periplasm) | L-Arginine [extracellular space] <-> L-Arginine [periplasm] | several | - | - | -
Cadmium (Cd+2) transport via diffusion (extracellular to periplasm) | Cadmium [extracellular space] <-> Cadmium [periplasm] | several | - | - | -
Cobalt (Co+2) transport via diffusion (extracellular to periplasm) | Co2+ [extracellular space] <-> Co2+ [periplasm] | several | - | - | -
L-carnitine transport via diffusion (extracellular to periplasm) | L-Carnitine [extracellular space] <-> L-Carnitine [periplasm] | several | - | - | -
Formaldehyde transport via diffusion (extracellular to periplasm) | Formaldehyde [extracellular space] <-> Formaldehyde [periplasm] | several | - | - | -
Glycero-3-phosphoethanolamine transport via diffusion (extracellular to periplasm) | Sn-Glycero-3-phosphoethanolamine [extracellular space] <-> Sn-Glycero-3-phosphoethanolamine [periplasm] | several | - | - | -
Glycerophoglycerol transport via diffusion (extracellular to periplasm) | Glycerophosphoglycerol [extracellular space] <-> Glycerophosphoglycerol [periplasm] | several | - | - | -
Gamma-butyrobetaine transport via diffusion (extracellular to periplasm) | Gamma-butyrobetaine [extracellular space] <-> Gamma-butyrobetaine [periplasm] | several | - | - | -
L-glutamate transport via diffusion (extracellular to periplasm) | L-Glutamate [extracellular space] <-> L-Glutamate [periplasm] | several | - | - | -
H2O transport via diffusion (extracellular to periplasm) | H2O [extracellular space] <-> H2O [periplasm] | several | - | none (spontaneous) | -
L-histidine transport via diffusion (extracellular to periplasm) | L-Histidine [extracellular space] <-> L-Histidine [periplasm] | several | - | - | -
Hypoxanthine transport via diffusion (extracellular to periplasm) | Hypoxanthine [extracellular space] <-> Hypoxanthine [periplasm] | several | - | - | -
Potassium transport via diffusion (extracellular to periplasm) | Potassium [extracellular space] <-> Potassium [periplasm] | several | - | - | -
L-lysine transport via diffusion (extracellular to periplasm) | L-Lysine [extracellular space] <-> L-Lysine [periplasm] | several | - | - | -
Manganese (Mn+2) transport via diffusion (extracellular to periplasm) | Mn2+ [extracellular space] <-> Mn2+ [periplasm] | several | - | - | -
Nitrious oxide transport via diffusion (extracellular to periplasm) | Nitrous oxide [extracellular space] <-> Nitrous oxide [periplasm] | several | - | - | -
Ammonia transport via diffusion (extracellular to periplasm) | Ammonium [extracellular space] <-> Ammonium [periplasm] | several | - | none (spontaneous) | -
Nitrite transport via diffusion (extracellular to periplasm) | Nitrite [extracellular space] <-> Nitrite [periplasm] | several | - | - | -
Quinate transport via diffusion (extracellular to periplasm) | Quinate [extracellular space] <-> Quinate [periplasm] | several | - | - | -
Ribose 5-phosphate transport via diffusion (extracellular to periplasm) | Alpha-D-Ribose 5-phosphate [extracellular space] <-> Alpha-D-Ribose 5-phosphate [periplasm] | several | - | - | -
L-serine transport via diffusion (extracellular to periplasm) | L-Serine [extracellular space] <-> L-Serine [periplasm] | several | - | - | -
L-threonine transport via diffusion (extracellular to periplasm) | L-Threonine [extracellular space] <-> L-Threonine [periplasm] | several | - | - | -
Zinc (Zn+2) transport via diffusion (extracellular to periplasm) | Zinc [extracellular space] <-> Zinc [periplasm] | several | - | - | -

Subsystem: Transport, Outer Membrane Porin